Path2Models BMID000000141062: Biosynthesis of unsaturated fatty acids
Organism: Klebsiella pneumoniae subsp. pneumoniae (strain HS11286)
10 reactions and 14 genes.
The model assigns no subsystems; reactions are grouped by the KEGG pathway of their KEGG reaction, so a group may be only a fragment of its pathway. Arrows are two-way because the pipeline did not curate directions.

1. R07765 (MNXR1839_i), EC 1.3.1.93
   H(+) + NADH(2-) + (2E)-Octadecenoyl-[acp] ⇌ Octadecanoyl-[acyl-carrier protein] + NAD(+)  (intracellular)
   Genes: KPHS_21940 or KPHS_27090

2. R07764 (MNXR148_i), EC 4.2.1.134
   H2O + (2E)-Octadecenoyl-[acp] ⇌ 3-Hydroxyoctadecanoyl-[acp]  (intracellular)
   Genes: KPHS_09270

3. R07763 (MNXR192_i), EC 1.1.1.100
   H(+) + 3-Oxostearoyl-[acp] + NADPH ⇌ 3-Hydroxyoctadecanoyl-[acp] + NADP(+)  (intracellular)
   Genes: KPHS_19700 or KPHS_26350

4. R07759 (MNXR60504_i), EC 1.1.1.-, 1.1.1.211, 1.1.1.330
   H(+) + 3-oxooctadecanoyl-CoA(4-) + NADPH ⇌ 3-hydroxyoctadecanoyl-CoA(4-) + NADP(+)  (intracellular)
   Genes: KPHS_19700 or KPHS_26350

5. R07762 (MNXR36453_i), EC 2.3.1.179, 2.3.1.199, 2.3.1.41
   CO(2) + 3-Oxostearoyl-[acp] + holo-[acyl-carrier protein] ⇌ carboxyacetyl-[acyl-carrier protein] + palmitoyl-[acyl-carrier protein]  (intracellular)
   Genes: KPHS_19720 or KPHS_27280 or KPHS_37820

6. R07951 (MNXR44311_i), EC 4.2.1.-
   H2O + (2E,6Z,9Z,12Z,15Z,18Z)-Tetracosahexa-2,6,9,12,15,18-enoyl-CoA ⇌ (6Z,9Z,12Z,15Z,18Z)-3-Hydroxytetracosapenta-6,9,12,15,18-enoyl-CoA  (intracellular)
   Genes: KPHS_01860 or KPHS_37920

7. Palmitoyl-CoA hydrolase (MNXR1988_i), EC 3.1.2.2, 3.1.2.22
   H2O + palmitoyl-CoA ⇌ H(+) + palmitate + CoA  (intracellular)
   Genes: KPHS_21430 or KPHS_11570 or KPHS_12210 or KPHS_33350

8. Stearoyl-CoA hydrolase (MNXR1990_i), EC 3.1.2.2, 3.1.2.20
   H2O + stearoyl-CoA(4-) ⇌ H(+) + CoA + stearate  (intracellular)
   Genes: KPHS_11570 or KPHS_12210

9. Oleoyl-CoA hydrolase (MNXR1991_i), EC 3.1.2.-, 3.1.2.2, 3.1.2.20
   H2O + oleoyl-CoA(4-) ⇌ H(+) + CoA + oleate  (intracellular)
   Genes: KPHS_11570 or KPHS_12210

10. R07935 (MNXR44302_i), EC 4.2.1.-, 4.2.1.74
   H2O + (2E,6Z,9Z,12Z,15Z,18Z,21Z)-Tetracosahepta-2,6,9,12,15,18,21-enoyl- CoA ⇌ (6Z,9Z,12Z,15Z,18Z,21Z)-3-Hydroxytetracosahexa-6,9,12,15,18,21- enoyl-CoA  (intracellular)
   Genes: KPHS_01860 or KPHS_37920